# Metabolic pathways - Streptomyces tubbatahanensis (part 4 of 9)
KEGG pathway stub01100
Organism: Streptomyces tubbatahanensis (Prokaryotes > Bacteria > Actinomycetota > Streptomyces)
Projected from a reference pathway through KEGG orthologs, so not all of it need apply to this organism.

[Lysine degradation, bacteria, L-lysine => glutarate => succinate/acetyl-CoA (module M00957, partly present)]
(7) From the product of step 4: Glutarate <=> Glutaryl-CoA. Reaction R13035. No gene is listed for this step.
(8) Glutaryl-CoA <=> Crotonoyl-CoA. Glutaryl-CoA + Electron-transferring flavoprotein <=> Crotonoyl-CoA + Reduced electron-transferring flavoprotein + CO2 (R02488, EC 1.3.8.6). Catalysed by glutaryl-CoA dehydrogenase: MMF93_06755.
(9) Crotonoyl-CoA <=> (S)-3-Hydroxybutanoyl-CoA. Reaction R03026 (MMF93_23410, MMF93_28635), as in step 26 of module M00087.
(10) (S)-3-Hydroxybutanoyl-CoA <=> Acetoacetyl-CoA. Reaction R01975 (MMF93_28635), as in step 27 of module M00087.
(11) Acetoacetyl-CoA <=> Acetyl-CoA. Reaction R00238 (MMF93_04335, MMF93_10170, MMF93_13560, MMF93_19105, MMF93_22500, MMF93_23160, MMF93_28630, MMF93_29310, MMF93_31695, MMF93_10000, MMF93_26150), as in step 28 of module M00087.

[Cobalamin biosynthesis, aerobic, uroporphyrinogen III => precorrin 2 => cobyrinate a,c-diamide (module M00925, partly present)]
(1) Uroporphyrinogen III <=> Precorrin 2. Reaction R03194 (cobA, MMF93_18875), as in step 6 of module M00846.
(2) Precorrin 2 <=> Precorrin 3A. S-Adenosyl-L-methionine + Precorrin 2 <=> S-Adenosyl-L-homocysteine + Precorrin 3A + H+ (R03948, EC 2.1.1.130). Catalysed by precorrin-2 C20-methyltransferase / precorrin-3B C17-methyltransferase: cobJ (MMF93_17975).
(3) Precorrin 3A <=> Precorrin 3B. Reaction R05217. No gene is listed for this step.
(4) Precorrin 3B <=> Precorrin 4. S-Adenosyl-L-methionine + Precorrin 3B <=> S-Adenosyl-L-homocysteine + Precorrin 4 (R05180, EC 2.1.1.131). Catalysed by precorrin-2 C20-methyltransferase / precorrin-3B C17-methyltransferase: cobJ.
(5) Precorrin 4 <=> Precorrin 5. S-Adenosyl-L-methionine + Precorrin 4 <=> S-Adenosyl-L-homocysteine + Precorrin 5 (R05181, EC 2.1.1.133). Catalysed by precorrin-4/cobalt-precorrin-4 C11-methyltransferase: cobM (MMF93_17950).
(6) Precorrin 5 <=> Precorrin 6X. Reaction R05219. No gene is listed for this step.
(7) Precorrin 6X <=> Precorrin 6Y. Precorrin 6Y + NADP+ <=> Precorrin 6X + NADPH + H+ (R05150, EC 1.3.1.54). Catalysed by precorrin-6A/cobalt-precorrin-6A reductase: MMF93_17960.
(8) Precorrin 6Y <=> Precorrin 8X. 2 S-Adenosyl-L-methionine + Precorrin 6Y <=> 2 S-Adenosyl-L-homocysteine + Precorrin 8X + CO2 (R05149, EC 2.1.1.132). Catalysed by precorrin-6B C5,15-methyltransferase / cobalt-precorrin-6B C5,C15-methyltransferase: cbiE (MMF93_05450), cbiE (MMF93_17945).
(9) Precorrin 8X <=> Hydrogenobyrinate (R05177, EC 5.4.99.61). Catalysed by precorrin-8X/cobalt-precorrin-8 methylmutase: MMF93_17980.
(10) Hydrogenobyrinate <=> Hydrogenobyrinate a,c diamide. Hydrogenobyrinate + 2 L-Glutamine + 2 ATP + 2 H2O <=> Hydrogenobyrinate a,c diamide + 2 Orthophosphate + 2 L-Glutamate + 2 ADP (R05224, EC 6.3.5.9). Catalysed by cobyrinic acid a,c-diamide synthase: MMF93_07265.
(11) Hydrogenobyrinate a,c diamide <=> Cob(II)yrinate a,c diamide. Hydrogenobyrinate a,c diamide + Cobalt ion + ATP + H2O <=> Cob(II)yrinate a,c diamide + Orthophosphate + ADP + H+ (R05227, EC 6.6.1.2). Catalysed by cobaltochelatase CobN: cobN (MMF93_17990); cobaltochelatase CobS: MMF93_01190; cobaltochelatase CobT: MMF93_01195.

[Riboflavin biosynthesis, plants and bacteria, GTP => riboflavin/FMN/FAD (module M00125, partly present)]
(1) GTP <=> 2,5-Diamino-6-(5-phospho-D-ribosylamino)pyrimidin-4(3H)-one. GTP + 4 H2O <=> Formate + 2,5-Diamino-6-(5-phospho-D-ribosylamino)pyrimidin-4(3H)-one + 2 Orthophosphate (R00425, EC 3.5.4.25). Catalysed by 3,4-dihydroxy 2-butanone 4-phosphate synthase / GTP cyclohydrolase II: MMF93_04895.
(2) 2,5-Diamino-6-(5-phospho-D-ribosylamino)pyrimidin-4(3H)-one <=> 5-Amino-6-(5'-phosphoribosylamino)uracil. 2,5-Diamino-6-(5-phospho-D-ribosylamino)pyrimidin-4(3H)-one + H2O <=> 5-Amino-6-(5'-phosphoribosylamino)uracil + Ammonia (R03459, EC 3.5.4.26). Catalysed by diaminohydroxyphosphoribosylaminopyrimidine deaminase / 5-amino-6-(5-phosphoribosylamino)uracil reductase: ribD (MMF93_04910).
(3) 5-Amino-6-(5'-phosphoribosylamino)uracil <=> 5-Amino-6-(5'-phospho-D-ribitylamino)uracil. 5-Amino-6-(5'-phospho-D-ribitylamino)uracil + NADP+ <=> 5-Amino-6-(5'-phosphoribosylamino)uracil + NADPH + H+ (R03458, EC 1.1.1.193). Catalysed by diaminohydroxyphosphoribosylaminopyrimidine deaminase / 5-amino-6-(5-phosphoribosylamino)uracil reductase: ribD.
(4) 5-Amino-6-(5'-phospho-D-ribitylamino)uracil <=> 5-Amino-6-(1-D-ribitylamino)uracil. Reaction R07280. No gene is listed for this step.
(5) New starting compound: D-Ribulose 5-phosphate <=> L-3,4-Dihydroxybutan-2-one 4-phosphate. D-Ribulose 5-phosphate <=> L-3,4-Dihydroxybutan-2-one 4-phosphate + Formate (R07281, EC 4.1.99.12). Catalysed by 3,4-dihydroxy 2-butanone 4-phosphate synthase / GTP cyclohydrolase II: MMF93_04895.
(6) 5-Amino-6-(1-D-ribitylamino)uracil + L-3,4-Dihydroxybutan-2-one 4-phosphate <=> 6,7-Dimethyl-8-(D-ribityl)lumazine. 5-Amino-6-(1-D-ribitylamino)uracil + L-3,4-Dihydroxybutan-2-one 4-phosphate <=> 6,7-Dimethyl-8-(D-ribityl)lumazine + 2 H2O + Orthophosphate (R04457, EC 2.5.1.78). Catalysed by 6,7-dimethyl-8-ribityllumazine synthase: ribH (MMF93_04890).
(7) 6,7-Dimethyl-8-(D-ribityl)lumazine <=> Riboflavin. 2 6,7-Dimethyl-8-(D-ribityl)lumazine <=> Riboflavin + 5-Amino-6-(1-D-ribitylamino)uracil (R00066, EC 2.5.1.9). Catalysed by riboflavin synthase: MMF93_04905.
(8) Riboflavin <=> FMN. ATP + Riboflavin <=> ADP + FMN (R00549, EC 2.7.1.26). Catalysed by riboflavin kinase / FMN adenylyltransferase: MMF93_24830.
(9) FMN <=> FAD. ATP + FMN <=> Diphosphate + FAD (R00161, EC 2.7.7.2). Catalysed by riboflavin kinase / FMN adenylyltransferase: MMF93_24830.

[Leucine degradation, leucine => acetoacetate + acetyl-CoA (module M00036, partly present)]
(1) L-Leucine <=> 4-Methyl-2-oxopentanoate. L-Leucine + 2-Oxoglutarate <=> 4-Methyl-2-oxopentanoate + L-Glutamate (R01090, EC 2.6.1.42). Catalysed by branched-chain amino acid aminotransferase: MMF93_02745, MMF93_05370, MMF93_24100, MMF93_32185.
(2) 4-Methyl-2-oxopentanoate + Enzyme N6-(lipoyl)lysine => [Dihydrolipoyllysine-residue (2-methylpropanoyl)transferase] S-(3-methylbutanoyl)dihydrolipoyllysine. 4-Methyl-2-oxopentanoate + Thiamin diphosphate <=> 3-Methyl-1-hydroxybutyl-ThPP + CO2 (R07601, EC 1.2.4.4). Catalysed by 2-oxoisovalerate dehydrogenase E1 component subunit alpha: pdhA (MMF93_16980), pdhA (MMF93_17025); 2-oxoisovalerate dehydrogenase E1 component subunit beta: MMF93_16975, MMF93_17030. Then: 3-Methyl-1-hydroxybutyl-ThPP + Enzyme N6-(lipoyl)lysine <=> [Dihydrolipoyllysine-residue (2-methylpropanoyl)transferase] S-(3-methylbutanoyl)dihydrolipoyllysine + Thiamin diphosphate (R07602, EC 1.2.4.4). Catalysed by 2-oxoisovalerate dehydrogenase E1 component subunit alpha: pdhA; 2-oxoisovalerate dehydrogenase E1 component subunit beta: MMF93_16975, MMF93_17030.
(3) [Dihydrolipoyllysine-residue (2-methylpropanoyl)transferase] S-(3-methylbutanoyl)dihydrolipoyllysine <=> 3-Methylbutanoyl-CoA + Enzyme N6-(dihydrolipoyl)lysine. 3-Methylbutanoyl-CoA + Enzyme N6-(dihydrolipoyl)lysine <=> CoA + [Dihydrolipoyllysine-residue (2-methylpropanoyl)transferase] S-(3-methylbutanoyl)dihydrolipoyllysine (R04097, EC 2.3.1.168). Catalysed by 2-oxoisovalerate dehydrogenase E2 component (dihydrolipoyl transacylase): MMF93_16970, MMF93_17035.
(4) Enzyme N6-(dihydrolipoyl)lysine <=> Enzyme N6-(lipoyl)lysine. Reaction R07618 (lpdA), as in step 6 of module M00009.
(5) From the product of step 3: 3-Methylbutanoyl-CoA <=> 3-Methylcrotonyl-CoA. 3-Methylbutanoyl-CoA + FAD <=> 3-Methylcrotonyl-CoA + FADH2 (R04095, EC 1.3.8.7). Catalysed by acyl-CoA dehydrogenase: MMF93_00335, MMF93_06555, MMF93_25930, MMF93_31400.
(6) 3-Methylcrotonyl-CoA <=> 3-Methylglutaconyl-CoA. ATP + 3-Methylcrotonyl-CoA + HCO3- <=> ADP + Orthophosphate + 3-Methylglutaconyl-CoA (R04138, EC 6.4.1.4). Catalysed by 3-methylcrotonyl-CoA carboxylase alpha subunit: MMF93_11995; 3-methylcrotonyl-CoA carboxylase beta subunit: MMF93_11990.
(7) 3-Methylglutaconyl-CoA <=> (S)-3-Hydroxy-3-methylglutaryl-CoA. Reaction R02085. No gene is listed for this step.
(8) (S)-3-Hydroxy-3-methylglutaryl-CoA <=> Acetoacetate. (S)-3-Hydroxy-3-methylglutaryl-CoA <=> Acetyl-CoA + Acetoacetate (R01360, EC 4.1.3.4). Catalysed by hydroxymethylglutaryl-CoA lyase: MMF93_12000.

[Phenylacetate degradation, phenylaxetate => acetyl-CoA/succinyl-CoA (module M00878, partly present)]
(1) Phenylacetic acid <=> Phenylacetyl-CoA. ATP + Phenylacetic acid + CoA <=> AMP + Diphosphate + Phenylacetyl-CoA (R02539, EC 6.2.1.30). Catalysed by phenylacetate-CoA ligase: paaF (MMF93_28410).
(2) Phenylacetyl-CoA <=> 2-(1,2-Epoxy-1,2-dihydrophenyl)acetyl-CoA. Phenylacetyl-CoA + Oxygen + NADPH + H+ <=> 2-(1,2-Epoxy-1,2-dihydrophenyl)acetyl-CoA + H2O + NADP+ (R09838, EC 1.14.13.149). Catalysed by ring-1,2-phenylacetyl-CoA epoxidase subunit PaaA: paaA (MMF93_16915); ring-1,2-phenylacetyl-CoA epoxidase subunit PaaB: paaB (MMF93_16910); ring-1,2-phenylacetyl-CoA epoxidase subunit PaaC: paaC (MMF93_16905); ring-1,2-phenylacetyl-CoA epoxidase subunit PaaD: paaJ (MMF93_16900); ring-1,2-phenylacetyl-CoA epoxidase subunit PaaE: MMF93_16895.
(3) 2-(1,2-Epoxy-1,2-dihydrophenyl)acetyl-CoA <=> 2-Oxepin-2(3H)-ylideneacetyl-CoA (R09837, EC 5.3.3.18). Catalysed by 2-(1,2-epoxy-1,2-dihydrophenyl)acetyl-CoA isomerase: MMF93_14405, MMF93_21760.
(4) 2-Oxepin-2(3H)-ylideneacetyl-CoA <=> 3-Oxo-5,6-dehydrosuberyl-CoA semialdehyde. Reaction R09836. No gene is listed for this step.
(5) 3-Oxo-5,6-dehydrosuberyl-CoA semialdehyde <=> 3-Oxo-5,6-dehydrosuberyl-CoA. Reaction R09820. No gene is listed for this step.
(6) 3-Oxo-5,6-dehydrosuberyl-CoA <=> 5-Carboxy-2-pentenoyl-CoA. 3-Oxo-5,6-dehydrosuberyl-CoA + CoA <=> 5-Carboxy-2-pentenoyl-CoA + Acetyl-CoA (R09839, EC 2.3.1.223). Catalysed by 2-(1,2-epoxy-1,2-dihydrophenyl)acetyl-CoA isomerase: MMF93_14405, MMF93_21760.
(7) 5-Carboxy-2-pentenoyl-CoA <=> (3S)-3-Hydroxyadipyl-CoA. 5-Carboxy-2-pentenoyl-CoA + H2O <=> (3S)-3-Hydroxyadipyl-CoA (R06942, EC 4.2.1.17). Catalysed by enoyl-CoA hydratase: MMF93_23410; 3-hydroxyacyl-CoA dehydrogenase / enoyl-CoA hydratase / 3-hydroxybutyryl-CoA epimerase: MMF93_28635.
(8) (3S)-3-Hydroxyadipyl-CoA <=> 3-Oxoadipyl-CoA. (3S)-3-Hydroxyadipyl-CoA + NAD+ <=> 3-Oxoadipyl-CoA + NADH + H+ (R06941, EC 1.1.1.157, 1.1.1.35). Catalysed by 3-hydroxybutyryl-CoA dehydrogenase: MMF93_05625, MMF93_23070, MMF93_27350, MMF93_29320; 3-hydroxyacyl-CoA dehydrogenase / enoyl-CoA hydratase / 3-hydroxybutyryl-CoA epimerase: MMF93_28635.
(9) 3-Oxoadipyl-CoA <=> Succinyl-CoA. Succinyl-CoA + Acetyl-CoA <=> CoA + 3-Oxoadipyl-CoA (R00829, EC 2.3.1.16). Catalysed by acetyl-CoA acyltransferase: MMF93_10000, MMF93_26150.

[Thiamine biosynthesis, prokaryotes, AIR (+ DXP/glycine) => TMP/TPP (module M00895, partly present)]
(1) Sulfur-carrier protein <=> Adenylyl-[sulfur-carrier protein]. Reaction R07459. No gene is listed for this step.
(2) Adenylyl-[sulfur-carrier protein] <=> Thiocarboxy-[sulfur-carrier protein]. [Enzyme]-S-sulfanylcysteine + Adenylyl-[sulfur-carrier protein] + Reduced acceptor <=> AMP + Thiocarboxy-[sulfur-carrier protein] + [Enzyme]-cysteine + Acceptor (R07461, EC 2.8.1.4). Catalysed by tRNA uracil 4-sulfurtransferase: thiI (MMF93_30095).
(3) New starting compound: Glycine <=> Iminoglycine. Glycine + Oxygen <=> Iminoglycine + Hydrogen peroxide (R07463, EC 1.4.3.19). Catalysed by glycine oxidase: thiO (MMF93_08650).
(4) 1-Deoxy-D-xylulose 5-phosphate + Iminoglycine + Thiocarboxy-[sulfur-carrier protein] <=> 2-[(2R,5Z)-2-Carboxy-4-methylthiazol-5(2H)-ylidene]ethyl phosphate. 1-Deoxy-D-xylulose 5-phosphate + Iminoglycine + Thiocarboxy-[sulfur-carrier protein] <=> 2-[(2R,5Z)-2-Carboxy-4-methylthiazol-5(2H)-ylidene]ethyl phosphate + Sulfur-carrier protein + 2 H2O (R10247, EC 2.8.1.10). Catalysed by thiazole synthase: MMF93_08660.
(5) 2-[(2R,5Z)-2-Carboxy-4-methylthiazol-5(2H)-ylidene]ethyl phosphate <=> 2-(2-Carboxy-4-methylthiazol-5-yl)ethyl phosphate. Reaction R09977. No gene is listed for this step.
(6) New starting compound: Aminoimidazole ribotide <=> 4-Amino-2-methyl-5-(phosphooxymethyl)pyrimidine. Aminoimidazole ribotide + S-Adenosyl-L-methionine <=> 4-Amino-2-methyl-5-(phosphooxymethyl)pyrimidine + 5'-Deoxyadenosine + L-Methionine + Formate + CO (R03472, EC 4.1.99.17). Catalysed by phosphomethylpyrimidine synthase: thiC (MMF93_16415).
(7) 4-Amino-2-methyl-5-(phosphooxymethyl)pyrimidine <=> 4-Amino-5-hydroxymethyl-2-methylpyrimidine diphosphate. ATP + 4-Amino-2-methyl-5-(phosphooxymethyl)pyrimidine <=> ADP + 4-Amino-5-hydroxymethyl-2-methylpyrimidine diphosphate (R04509, EC 2.7.4.7). Catalysed by hydroxymethylpyrimidine/phosphomethylpyrimidine kinase: thiD (MMF93_24295).
(8) 4-Amino-5-hydroxymethyl-2-methylpyrimidine diphosphate + 2-(2-Carboxy-4-methylthiazol-5-yl)ethyl phosphate <=> Thiamin monophosphate. 4-Amino-5-hydroxymethyl-2-methylpyrimidine diphosphate + 2-(2-Carboxy-4-methylthiazol-5-yl)ethyl phosphate <=> Thiamin monophosphate + Diphosphate + CO2 (R10712, EC 2.5.1.3). Catalysed by thiamine-phosphate pyrophosphorylase: thiE (MMF93_08635).
(9) Thiamin monophosphate <=> Thiamin diphosphate. ATP + Thiamin monophosphate <=> ADP + Thiamin diphosphate (R00617, EC 2.7.4.16). Catalysed by thiamine-monophosphate kinase: MMF93_24290.

[Shikimate pathway, phosphoenolpyruvate + erythrose-4P => chorismate (module M00022, partly present)]
(1) Phosphoenolpyruvate + D-Erythrose 4-phosphate <=> 2-Dehydro-3-deoxy-D-arabino-heptonate 7-phosphate. Phosphoenolpyruvate + D-Erythrose 4-phosphate + H2O <=> 2-Dehydro-3-deoxy-D-arabino-heptonate 7-phosphate + Orthophosphate (R01826, EC 2.5.1.54). Catalysed by 3-deoxy-7-phosphoheptulonate synthase: MMF93_08695.
(2) 2-Dehydro-3-deoxy-D-arabino-heptonate 7-phosphate <=> 3-Dehydroquinate. 2-Dehydro-3-deoxy-D-arabino-heptonate 7-phosphate <=> 3-Dehydroquinate + Orthophosphate (R03083, EC 4.2.3.4). Catalysed by 3-dehydroquinate synthase: aroB (MMF93_05130).
(3) 3-Dehydroquinate <=> 3-Dehydroshikimate. 3-Dehydroquinate <=> 3-Dehydroshikimate + H2O (R03084, EC 4.2.1.10). Catalysed by 3-dehydroquinate dehydratase II: aroQ (MMF93_10620).
(4) 3-Dehydroshikimate <=> Shikimate. Reaction R02413. No gene is listed for this step.
(5) Shikimate <=> Shikimate 3-phosphate. ATP + Shikimate <=> ADP + Shikimate 3-phosphate (R02412, EC 2.7.1.71). Catalysed by shikimate kinase: MMF93_05135.
(6) Shikimate 3-phosphate <=> 5-O-(1-Carboxyvinyl)-3-phosphoshikimate. Phosphoenolpyruvate + Shikimate 3-phosphate <=> Orthophosphate + 5-O-(1-Carboxyvinyl)-3-phosphoshikimate (R03460, EC 2.5.1.19). Catalysed by 3-phosphoshikimate 1-carboxyvinyltransferase: aroA (MMF93_22105).
(7) 5-O-(1-Carboxyvinyl)-3-phosphoshikimate <=> Chorismate. 5-O-(1-Carboxyvinyl)-3-phosphoshikimate <=> Chorismate + Orthophosphate (R01714, EC 4.2.3.5). Catalysed by chorismate synthase: aroC (MMF93_05140).

[Tryptophan biosynthesis, chorismate => tryptophan (module M00023, partly present)]
(1) Chorismate <=> Anthranilate. Chorismate + Ammonia <=> Anthranilate + Pyruvate + H2O (R00985, EC 4.1.3.27). Catalysed by anthranilate synthase component I: MMF93_08285. Alternatively: Chorismate + L-Glutamine <=> Anthranilate + Pyruvate + L-Glutamate (R00986, EC 4.1.3.27). Catalysed by anthranilate synthase component I: MMF93_08285.
(2) Anthranilate <=> N-(5-Phospho-D-ribosyl)anthranilate. N-(5-Phospho-D-ribosyl)anthranilate + Diphosphate <=> Anthranilate + 5-Phospho-alpha-D-ribose 1-diphosphate (R01073, EC 2.4.2.18). Catalysed by anthranilate phosphoribosyltransferase: trpD (MMF93_08875).
(3) N-(5-Phospho-D-ribosyl)anthranilate <=> 1-(2-Carboxyphenylamino)-1-deoxy-D-ribulose 5-phosphate (R03509, EC 5.3.1.24). Catalysed by phosphoribosyl isomerase A: priA.
(4) 1-(2-Carboxyphenylamino)-1-deoxy-D-ribulose 5-phosphate <=> Indoleglycerol phosphate. 1-(2-Carboxyphenylamino)-1-deoxy-D-ribulose 5-phosphate <=> Indoleglycerol phosphate + CO2 + H2O (R03508, EC 4.1.1.48). Catalysed by indole-3-glycerol phosphate synthase: trpC (MMF93_08265).
(5) Indoleglycerol phosphate <=> L-Tryptophan. L-Serine + Indoleglycerol phosphate <=> L-Tryptophan + D-Glyceraldehyde 3-phosphate + H2O (R02722, EC 4.2.1.20). Catalysed by tryptophan synthase alpha chain: trpA (MMF93_08255); tryptophan synthase beta chain: trpB (MMF93_08260).

[De novo pyrimidine biosynthesis, glutamine (+ PRPP) => UMP (module M00051, partly present)]
(1) L-Glutamine <=> Carbamoyl phosphate. Reaction R00575 (carB, carA), as in step 2 of module M00978.
(2) Carbamoyl phosphate <=> N-Carbamoyl-L-aspartate. Carbamoyl phosphate + L-Aspartate <=> Orthophosphate + N-Carbamoyl-L-aspartate (R01397, EC 2.1.3.2). Catalysed by aspartate carbamoyltransferase catalytic subunit: MMF93_05095.
(3) N-Carbamoyl-L-aspartate <=> (S)-Dihydroorotate. (S)-Dihydroorotate + H2O <=> N-Carbamoyl-L-aspartate (R01993, EC 3.5.2.3). Catalysed by dihydroorotase: MMF93_05090, MMF93_32140.
(4) (S)-Dihydroorotate <=> Orotate. (S)-Dihydroorotate + Quinone <=> Orotate + Hydroquinone (R01868, EC 1.3.5.2). Catalysed by dihydroorotate dehydrogenase: MMF93_05070.
(5) Orotate + 5-Phospho-alpha-D-ribose 1-diphosphate <=> Orotidine 5'-phosphate. Orotidine 5'-phosphate + Diphosphate <=> Orotate + 5-Phospho-alpha-D-ribose 1-diphosphate (R01870, EC 2.4.2.10). Catalysed by orotate phosphoribosyltransferase: pyrE (MMF93_17435).
(6) Orotidine 5'-phosphate <=> UMP. Orotidine 5'-phosphate <=> UMP + CO2 (R00965, EC 4.1.1.23). Catalysed by orotidine-5'-phosphate decarboxylase: pyrF (MMF93_05065).

[F420 biosynthesis, archaea (module M00378, partly present)]
(1) 5-Amino-6-(1-D-ribitylamino)uracil <=> 5-Amino-5-(4-hydroxybenzyl)-6-(D-ribitylimino)-5,6-dihydrouracil. 5-Amino-6-(1-D-ribitylamino)uracil + L-Tyrosine + S-Adenosyl-L-methionine <=> 5-Amino-5-(4-hydroxybenzyl)-6-(D-ribitylimino)-5,6-dihydrouracil + Iminoglycine + L-Methionine + 5'-Deoxyadenosine (R12161, EC 2.5.1.147). Catalysed by FO synthase: MMF93_14250.
(2) 5-Amino-5-(4-hydroxybenzyl)-6-(D-ribitylimino)-5,6-dihydrouracil <=> 7,8-Didemethyl-8-hydroxy-5-deazariboflavin. 5-Amino-5-(4-hydroxybenzyl)-6-(D-ribitylimino)-5,6-dihydrouracil + S-Adenosyl-L-methionine <=> 7,8-Didemethyl-8-hydroxy-5-deazariboflavin + Ammonia + L-Methionine + 5'-Deoxyadenosine (R12162, EC 4.3.1.32). Catalysed by FO synthase: MMF93_14250.
(3) New starting compound: (2S)-2-Phospholactate <=> (2S)-Lactyl-2-diphospho-5'-guanosine. (2S)-2-Phospholactate + GTP <=> (2S)-Lactyl-2-diphospho-5'-guanosine + Diphosphate (R09397, EC 2.7.7.68). Catalysed by 2-phospho-L-lactate/phosphoenolpyruvate guanylyltransferase: cofC (MMF93_24260).
(4) (2S)-Lactyl-2-diphospho-5'-guanosine + 7,8-Didemethyl-8-hydroxy-5-deazariboflavin <=> Coenzyme F420-0. 7,8-Didemethyl-8-hydroxy-5-deazariboflavin + (2S)-Lactyl-2-diphospho-5'-guanosine <=> Coenzyme F420-0 + GMP (R09398, EC 2.7.8.28). Catalysed by LPPG:FO 2-phospho-L-lactate transferase: cofD (MMF93_13295).
(5) Coenzyme F420-0 <=> Coenzyme F420-1. Coenzyme F420-0 + GTP + L-Glutamate <=> Coenzyme F420-1 + GDP + Orthophosphate (R09399, EC 6.3.2.31). Catalysed by dehydro coenzyme F420 reductase / coenzyme F420-0:L-glutamate ligase / coenzyme F420-1:gamma-L-glutamate ligase: MMF93_13300.
(6) Coenzyme F420-1 <=> Coenzyme F420. Coenzyme F420-1 + GTP + L-Glutamate <=> Coenzyme F420 + GDP + Orthophosphate (R09400, EC 6.3.2.34). Catalysed by dehydro coenzyme F420 reductase / coenzyme F420-0:L-glutamate ligase / coenzyme F420-1:gamma-L-glutamate ligase: MMF93_13300.

[NAD biosynthesis, tryptophan => quinolinate => NAD (module M00912, partly present)]
(1) L-Tryptophan <=> L-Formylkynurenine. L-Tryptophan + Oxygen <=> L-Formylkynurenine (R00678, EC 1.13.11.11). Catalysed by tryptophan 2,3-dioxygenase: MMF93_00100, MMF93_17460.
(2) L-Formylkynurenine <=> L-Kynurenine. Reaction R01959. No gene is listed for this step.
(3) L-Kynurenine <=> 3-Hydroxy-L-kynurenine. Reaction R01960. No gene is listed for this step.
(4) 3-Hydroxy-L-kynurenine <=> 3-Hydroxyanthranilate. 3-Hydroxy-L-kynurenine + H2O <=> 3-Hydroxyanthranilate + L-Alanine (R02668, EC 3.7.1.3). Catalysed by kynureninase: kynU (MMF93_17465).
(5) 3-Hydroxyanthranilate <=> 2-Amino-3-carboxymuconate semialdehyde. Reaction R02665. No gene is listed for this step.
(6) 2-Amino-3-carboxymuconate semialdehyde <=> Quinolinate. Quinolinate + H2O <=> 2-Amino-3-carboxymuconate semialdehyde (R04293). Non-enzymatic.
(7) Quinolinate <=> Nicotinate D-ribonucleotide. Reaction R03348 (nadC), as in step 3 of module M00115.
(8) Nicotinate D-ribonucleotide <=> Deamino-NAD+. Reaction R03005 (nadD), as in step 4 of module M00115.
(9) Deamino-NAD+ <=> NAD+. Reaction R00257 (MMF93_09440), as in step 5 of module M00115.

[Pyrimidine degradation, uracil => beta-alanine, thymine => 3-aminoisobutanoate (module M00046, partly present)]
(1) Uracil <=> 5,6-Dihydrouracil. Reaction R00978 or R00977. No gene is listed for this step.
(2) 5,6-Dihydrouracil <=> 3-Ureidopropionate. 5,6-Dihydrouracil + H2O <=> 3-Ureidopropionate (R02269, EC 3.5.2.2). Catalysed by dihydropyrimidinase: hydA (MMF93_27205).
(3) 3-Ureidopropionate <=> beta-Alanine. 3-Ureidopropionate + H2O <=> beta-Alanine + CO2 + Ammonia (R00905, EC 3.5.1.6). Catalysed by beta-ureidopropionase: MMF93_27195; beta-ureidopropionase / N-carbamoyl-L-amino-acid hydrolase: MMF93_13485.
(4) New starting compound: Thymine <=> (R)-5,6-Dihydrothymine. Reaction R01415 or R11026. No gene is listed for this step.
(5) (R)-5,6-Dihydrothymine <=> (R)-3-Ureidoisobutyrate. (R)-5,6-Dihydrothymine + H2O <=> (R)-3-Ureidoisobutyrate (R03055, EC 3.5.2.2). Catalysed by dihydropyrimidinase: hydA.
(6) (R)-3-Ureidoisobutyrate <=> (R)-3-Amino-2-methylpropanoate. (R)-3-Ureidoisobutyrate + H2O <=> (R)-3-Amino-2-methylpropanoate + CO2 + Ammonia (R04666, EC 3.5.1.6). Catalysed by beta-ureidopropionase: MMF93_27195; beta-ureidopropionase / N-carbamoyl-L-amino-acid hydrolase: MMF93_13485.

[ADP-LDmanHep biosynthesis, sedoheptulose-7P => ADP-LDmanHep (module M00064, partly present)]
(1) Sedoheptulose 7-phosphate <=> D-glycero-beta-D-manno-Heptose 7-phosphate (R05645, EC 5.3.1.28). Catalysed by D-sedoheptulose 7-phosphate isomerase: MMF93_02770, MMF93_11550.
(2) D-glycero-beta-D-manno-Heptose 7-phosphate <=> D-glycero-beta-D-manno-Heptose 1,7-bisphosphate. ATP + D-glycero-beta-D-manno-Heptose 7-phosphate <=> ADP + D-glycero-beta-D-manno-Heptose 1,7-bisphosphate (R05646, EC 2.7.1.167). Catalysed by D-beta-D-heptose 7-phosphate kinase / D-beta-D-heptose 1-phosphate adenosyltransferase: rfaE2 (MMF93_11555).
(3) D-glycero-beta-D-manno-Heptose 1,7-bisphosphate <=> D-glycero-beta-D-manno-Heptose 1-phosphate. D-glycero-beta-D-manno-Heptose 1,7-bisphosphate + H2O <=> D-glycero-beta-D-manno-Heptose 1-phosphate + Orthophosphate (R05647, EC 3.1.3.82). Catalysed by D-glycero-D-manno-heptose 1,7-bisphosphate phosphatase: MMF93_11530.
(4) D-glycero-beta-D-manno-Heptose 1-phosphate <=> ADP-D-glycero-beta-D-manno-heptose. ATP + D-glycero-beta-D-manno-Heptose 1-phosphate <=> Diphosphate + ADP-D-glycero-beta-D-manno-heptose (R05644, EC 2.7.7.70). Catalysed by D-beta-D-heptose 7-phosphate kinase / D-beta-D-heptose 1-phosphate adenosyltransferase: rfaE2.
(5) ADP-D-glycero-beta-D-manno-heptose <=> ADP-L-glycero-beta-D-manno-heptose. Reaction R05176. No gene is listed for this step.

[Tyrosine degradation, tyrosine => homogentisate (module M00044, partly present)]
(1) L-Tyrosine <=> 3-(4-Hydroxyphenyl)pyruvate. L-Tyrosine + 2-Oxoglutarate <=> 3-(4-Hydroxyphenyl)pyruvate + L-Glutamate (R00734, EC 2.6.1.1, 2.6.1.9). Catalysed by aspartate aminotransferase: MMF93_19595; histidinol-phosphate aminotransferase: cobC, MMF93_08375, hisC, MMF93_23560.
(2) 3-(4-Hydroxyphenyl)pyruvate <=> Homogentisate. 3-(4-Hydroxyphenyl)pyruvate + Oxygen <=> Homogentisate + CO2 (R02521, EC 1.13.11.27). Catalysed by 4-hydroxyphenylpyruvate dioxygenase: hppD (MMF93_12555), hppD (MMF93_31550).
(3) Homogentisate <=> 4-Maleylacetoacetate. Homogentisate + Oxygen <=> 4-Maleylacetoacetate (R02519, EC 1.13.11.5). Catalysed by homogentisate 1,2-dioxygenase: hmgA (MMF93_06645).
(4) 4-Maleylacetoacetate <=> 4-Fumarylacetoacetate. Reaction R03181. No gene is listed for this step.
(5) 4-Fumarylacetoacetate <=> Acetoacetate + Fumarate. Acetoacetate + Fumarate <=> 4-Fumarylacetoacetate + H2O (R01364, EC 3.7.1.2). Catalysed by fumarylacetoacetase: fahA (MMF93_19375).

[Pantothenate biosynthesis, valine/L-aspartate => pantothenate (module M00119, partly present)]
(1) L-Valine <=> 3-Methyl-2-oxobutanoic acid. Reaction R01214 (MMF93_02745, MMF93_05370, MMF93_24100, MMF93_32185), as in step 5 of module M00019.
(2) 3-Methyl-2-oxobutanoic acid <=> 2-Dehydropantoate. 5,10-Methylenetetrahydrofolate + 3-Methyl-2-oxobutanoic acid + H2O <=> Tetrahydrofolate + 2-Dehydropantoate (R01226, EC 2.1.2.11). Catalysed by 3-methyl-2-oxobutanoate hydroxymethyltransferase: panB (MMF93_09460).
(3) 2-Dehydropantoate <=> (R)-Pantoate. Reaction R02472. No gene is listed for this step.
(4) New starting compound: L-Aspartate <=> beta-Alanine. L-Aspartate <=> beta-Alanine + CO2 (R00489, EC 4.1.1.11, 4.1.1.15). Catalysed by aspartate 1-decarboxylase: MMF93_19680; glutamate decarboxylase: MMF93_32070.
(5) (R)-Pantoate + beta-Alanine <=> Pantothenate. ATP + (R)-Pantoate + beta-Alanine <=> AMP + Diphosphate + Pantothenate (R02473, EC 6.3.2.1). Catalysed by pantoate--beta-alanine ligase: panC (MMF93_18625).

[Fatty acid biosynthesis, initiation (module M00082, partly present)]
(1) Acetyl-CoA <=> Malonyl-CoA. ATP + Acetyl-CoA + HCO3- <=> ADP + Orthophosphate + Malonyl-CoA (R00742, EC 6.4.1.2). Catalysed by acetyl-CoA/propionyl-CoA/long-chain acyl-CoA carboxylase, biotin carboxylase, biotin carboxyl carrier protein: MMF93_20925.
(2) Malonyl-CoA <=> Malonyl-[acyl-carrier protein]. Malonyl-CoA + Acyl-carrier protein <=> CoA + Malonyl-[acyl-carrier protein] (R01626, EC 2.3.1.39). Catalysed by [acyl-carrier-protein] S-malonyltransferase: MMF93_10390.
(3) From the substrate of step 1: Acetyl-CoA <=> Acetyl-[acyl-carrier protein]. Reaction R01624. No gene is listed for this step.
(4) Acetyl-[acyl-carrier protein] + Malonyl-[acyl-carrier protein] <=> Acetoacetyl-[acp]. Acetyl-[acyl-carrier protein] + Malonyl-[acyl-carrier protein] <=> Acetoacetyl-[acp] + CO2 + Acyl-carrier protein (R04355, EC 2.3.1.179). Catalysed by 3-oxoacyl-[acyl-carrier-protein] synthase II: MMF93_10405, MMF93_23465, fabF (MMF93_28545).
* Alternative to steps 3-4: Acetyl-CoA + Malonyl-[acyl-carrier protein] <=> Acetoacetyl-[acp]. Acetyl-CoA + Malonyl-[acyl-carrier protein] <=> Acetoacetyl-[acp] + CoA + CO2 (R10707, EC 2.3.1.180). Catalysed by 3-oxoacyl-[acyl-carrier-protein] synthase III: MMF93_06170, MMF93_10395, MMF93_26480.

[Semi-phosphorylative Entner-Doudoroff pathway, gluconate => glycerate-3P (module M00308, partly present)]
(1) D-Gluconic acid <=> 2-Dehydro-3-deoxy-D-gluconate. Reaction R01538. No gene is listed for this step.
(2) 2-Dehydro-3-deoxy-D-gluconate <=> 2-Dehydro-3-deoxy-6-phospho-D-gluconate. ATP + 2-Dehydro-3-deoxy-D-gluconate <=> ADP + 2-Dehydro-3-deoxy-6-phospho-D-gluconate (R01541, EC 2.7.1.45). Catalysed by 2-dehydro-3-deoxygluconokinase: MMF93_01805, MMF93_21145, MMF93_26775.
(3) 2-Dehydro-3-deoxy-6-phospho-D-gluconate <=> D-Glyceraldehyde 3-phosphate + Pyruvate (R05605, EC 4.1.2.14). Catalysed by 2-dehydro-3-deoxyphosphogluconate aldolase / (4S)-4-hydroxy-2-oxoglutarate aldolase: eda (MMF93_09945), MMF93_21050, eda (MMF93_26780), MMF93_32100.
(4) D-Glyceraldehyde 3-phosphate <=> 3-Phospho-D-glyceroyl phosphate. Reaction R01061 (gap, MMF93_09160), as in step 6 of module M00001.
(5) 3-Phospho-D-glyceroyl phosphate <=> 3-Phospho-D-glycerate. Reaction R01512 (MMF93_07605), as in step 7 of module M00001.

[Molybdenum cofactor biosynthesis, GTP => molybdenum cofactor (module M00880, partly present)]
(1) GTP <=> (8S)-3',8-Cyclo-7,8-dihydroguanosine 5'-triphosphate. GTP + S-Adenosyl-L-methionine + Reduced acceptor <=> (8S)-3',8-Cyclo-7,8-dihydroguanosine 5'-triphosphate + 5'-Deoxyadenosine + L-Methionine + Acceptor (R09394, EC 4.1.99.22). Catalysed by GTP 3',8-cyclase: moaA (MMF93_07145).
(2) (8S)-3',8-Cyclo-7,8-dihydroguanosine 5'-triphosphate <=> Precursor Z. (8S)-3',8-Cyclo-7,8-dihydroguanosine 5'-triphosphate + H2O <=> Precursor Z + Diphosphate (R11372, EC 4.6.1.17). Catalysed by cyclic pyranopterin monophosphate synthase: moaC (MMF93_14075).
(3) Precursor Z <=> Molybdopterin. Precursor Z + 2 Thiocarboxy-[sulfur-carrier protein] <=> Molybdopterin + 2 Sulfur-carrier protein (R09395, EC 2.8.1.12). Catalysed by molybdopterin synthase catalytic subunit: MMF93_22015.
(4) Molybdopterin <=> Adenylated molybdopterin. Reaction R09726. No gene is listed for this step.
(5) Adenylated molybdopterin <=> Molybdoenzyme molybdenum cofactor. Adenylated molybdopterin + Molybdate <=> Molybdoenzyme molybdenum cofactor + AMP + H2O (R09735, EC 2.10.1.1). Catalysed by molybdopterin molybdotransferase: MMF93_14080, MMF93_16960.

[Ergothioneine biosynthesis, bacteria, histidine => ergothioneine (module M01062, partly present)]
(1) L-Glutamate + L-Cysteine <=> gamma-L-Glutamyl-L-cysteine. ATP + L-Glutamate + L-Cysteine <=> ADP + Orthophosphate + gamma-L-Glutamyl-L-cysteine (R00894, EC 6.3.2.2). Catalysed by glutamate---cysteine ligase: MMF93_29955, egtA (MMF93_31020).
(2) New starting compound: L-Histidine <=> Hercynine. L-Histidine + 3 S-Adenosyl-L-methionine + H+ <=> Hercynine + 3 S-Adenosyl-L-homocysteine (R01169, EC 2.1.1.44). Catalysed by L-histidine Nalpha-methyltransferase: egtD (MMF93_31005).
(3) gamma-L-Glutamyl-L-cysteine + Hercynine <=> gamma-L-Glutamyl-S-(hercyn-2-yl)-L-cysteine S-oxide. Hercynine + gamma-L-Glutamyl-L-cysteine + Oxygen <=> gamma-L-Glutamyl-S-(hercyn-2-yl)-L-cysteine S-oxide + H2O (R11013, EC 1.14.99.50). Catalysed by gamma-glutamyl hercynylcysteine S-oxide synthase: egtB (MMF93_31015).
(4) gamma-L-Glutamyl-S-(hercyn-2-yl)-L-cysteine S-oxide <=> S-(Hercyn-2-yl)-L-cysteine S-oxide. gamma-L-Glutamyl-S-(hercyn-2-yl)-L-cysteine S-oxide + H2O <=> S-(Hercyn-2-yl)-L-cysteine S-oxide + L-Glutamate (R11021, EC 3.5.1.118). Catalysed by gamma-glutamyl hercynylcysteine S-oxide hydrolase: egtC (MMF93_31010).
(5) S-(Hercyn-2-yl)-L-cysteine S-oxide <=> Ergothioneine. Reaction R11023. No gene is listed for this step.

[Phenylalanine biosynthesis, chorismate => phenylpyruvate => phenylalanine (module M00024, partly present)]
(1) Chorismate <=> Prephenate (R01715, EC 5.4.99.5). Catalysed by chorismate mutase: MMF93_07910; chorismate mutase: MMF93_16165, MMF93_20120.
(2) Prephenate <=> Phenylpyruvate. Prephenate <=> Phenylpyruvate + H2O + CO2 (R01373, EC 4.2.1.51). Catalysed by prephenate dehydratase: pheA (MMF93_16125).
